Model Exported from COBRA Toolbox (emilpaulitz/PCM): Ubiquinone and other terpenoid-quinone biosynthesis
Organism: an organism or community that the file does not name
18 reactions and 11 genes.

reaction | equation | compartment | EC | gene rule | PMID
phytyl-diphosphate:homogentisate phytyltransferase (decarboxylating) | [PR010401] Phytyl_diphosphate + Homogentisate -> CO2, carbon dioxide + Diphosphate, Pyrophosphate + 2-Methyl-6-phytylquinol | chloroplast | 2.5.1.115 | At2g18950 | -
S-adenosyl-L-methionine:2-methyl-6-phytyl-1,4-benzoquinol C3-methyltransferase | S-Adenosylmethionine + 2-Methyl-6-phytylquinol <-> Adenosylhomocysteine + H+, proton + 2,3-Dimethyl-5-phytylquinol | chloroplast | 2.1.1.295 | At3g63410 | -
S-adenosyl-L-methionine:2-phytyl-1,4-naphthoquinol C-methyltransferase | S-Adenosylmethionine + Demethylphylloquinol <-> Adenosylhomocysteine + H+, proton + Phylloquinol | chloroplast | 2.1.1.329 | At1g23360 | -
chorismate hydroxymutase | 2 H+, proton + Chorismate <-> Isochorismate | chloroplast | 5.4.4.2 | At1g18870 or At1g74710 | -
2-succinyl-5-enolpyruvyl-6-hydroxy-3-cyclohexene-1-carboxylate synthase | alpha-Ketoglutarate, 2-Oxoglutarate + 2 H+, proton + Isochorismate -> CO2, carbon dioxide + 2-Succinyl-5-enolpyruvyl-6-hydroxy-3-cyclohexene-1-carboxylate | chloroplast | 2.2.1.9 | At1g68890/At1g68900 | -
2-succinyl-6-hydroxy-2,4-cyclohexadiene-1-carboxylate synthase | 2-Succinyl-5-enolpyruvyl-6-hydroxy-3-cyclohexene-1-carboxylate -> Pyruvate + H+, proton + (1R,6R)-6-Hydroxy-2-succinylcyclohexa-2,4-diene-1-carboxylate | chloroplast | 4.2.99.20 | At1g68890/At1g68900 | -
O-succinylbenzoate:CoA ligase (AMP-forming) | Adenosine 5-triphosphate + Coenzyme A + 3 H+, proton + 2-Succinylbenzoate -> Diphosphate, Pyrophosphate + Adenosine 5-monophosphate + 2-Succinylbenzoyl-CoA | chloroplast | 6.2.1.26 | At1g30520 | -
4-(2-carboxyphenyl)-4-oxobutanoyl-CoA dehydratase (cyclizing) | 2-Succinylbenzoyl-CoA -> H2O, water + 1,4-Dihydroxy-2-naphthoyl-CoA | chloroplast | 4.1.3.36 | - | -
NADPH:demethylphylloquinone oxidoreductase | Nicotinamide adenine dinucleotide phosphate - reduced + H+, proton + 2-Phytyl-1,4-naphthoquinone <-> Nicotinamide adenine dinucleotide phosphate + Demethylphylloquinol | chloroplast | 1.6.5.12 | At5g08740 | -
S-adenosyl-L-methionine:6-geranylgeranyl-2-methylbenzene-1,4-diol C3-methyltransferase | S-Adenosylmethionine + 6-Geranylgeranyl-2-methylbenzene-1,4-diol <-> Adenosylhomocysteine + H+, proton + 6-Geranylgeranyl-2,3-dimethylbenzene-1,4-diol | chloroplast | 2.1.1.295 | At3g63410 | -
NADH:phylloquinone oxidoreductase | Nicotinamide adenine dinucleotide - reduced + H+, proton + Phylloquinone -> Nicotinamide adenine dinucleotide + Phylloquinol | chloroplast | 1.6.5.2 | - | -
(1R,6R)-6-hydroxy-2-succinylcyclohexa-2,4-diene-1-carboxylate hydrolyase (2-succinylbenzoate-forming) | (1R,6R)-6-Hydroxy-2-succinylcyclohexa-2,4-diene-1-carboxylate -> H2O, water + 2-Succinylbenzoate | chloroplast | 4.2.1.113 | At1g68890/At1g68900 | -
gamma-tocopherol lyase (decyclizing) | 2,3-Dimethyl-5-phytylquinol <-> gamma-Tocopherol | chloroplast | 5.5.1.24 | At4g32770 | -
S-adenosyl-L-methionine:gamma-tocopherol 5-O-methyltransferase | S-Adenosylmethionine + gamma-Tocopherol -> Adenosylhomocysteine + H+, proton + alpha-Tocopherol | chloroplast | 2.1.1.95 | At1g64970 | -
delta-tocopherol lyase (decyclizing) | 2-Methyl-6-phytylquinol <-> delta-Tocopherol | chloroplast | 5.5.1.24 | At4g32770 | -
S-adenosyl-L-methionine:delta-tocopherol 5-O-methyltransferase | S-Adenosylmethionine + delta-Tocopherol -> Adenosylhomocysteine + H+, proton + beta-Tocopherol | chloroplast | 2.1.1.95 | At1g64970 | -
geranylgeranyl-diphosphate:homogentisate geranylgeranyltransferase | Geranylgeranyl_diphosphate + Homogentisate -> CO2, carbon dioxide + Diphosphate, Pyrophosphate + 6-Geranylgeranyl-2-methylbenzene-1,4-diol | chloroplast | 2.5.1.116 | - | -
phytyl-diphosphate:2-carboxy-1,4-naphthoquinone phytyltransferase | [PR010401] Phytyl_diphosphate + 2-Carboxy-1,4-naphthoquinone -> CO2, carbon dioxide + Diphosphate, Pyrophosphate + 2-Phytyl-1,4-naphthoquinone | chloroplast | 2.5.1.130 | At1g60600 | -

Genes: At1g64970, At2g18950, At3g63410, At4g32770, At1g23360, At1g18870, At1g74710, At1g68890/At1g68900, At1g30520, At5g08740, At1g60600